Metabolic pathways - Suncus etruscus (white-toothed pygmy shrew) (part 13 of 15)
KEGG pathway setr01100
Organism: Suncus etruscus (white-toothed pygmy shrew) (Eukaryotes > Animals > Mammals > Eulipotyphla)
The steps and any description are KEGG's general ones. This genome's genes are matched to them by orthology.

## Further reactions
3-Mercaptolactate <=> Mercaptopyruvate. 3-Mercaptolactate + NAD+ <=> Mercaptopyruvate + NADH + H+ (R03104, EC 1.1.1.27). Catalysed by L-lactate dehydrogenase: 125996450, 126007406, LDHA, 126018958, LDHB.
N-Formyl-L-aspartate <=> L-Aspartate. N-Formyl-L-aspartate + H2O <=> Formate + L-Aspartate (R00526, EC 3.5.1.15). Catalysed by aspartoacylase: ASPA.
4-Trimethylammoniobutanal <=> 4-Trimethylammoniobutanoate. 4-Trimethylammoniobutanal + NAD+ + H2O <=> 4-Trimethylammoniobutanoate + NADH + H+ (R03283, EC 1.2.1.3, 1.2.1.47). Catalysed by aldehyde dehydrogenase (NAD+): ALDH3A2, ALDH1B1, ALDH16A1, ALDH2; aldehyde dehydrogenase family 9 member A1: ALDH9A1; aldehyde dehydrogenase family 7 member A1: ALDH7A1.
4-Trimethylammoniobutanoate <=> Carnitine. 4-Trimethylammoniobutanoate + 2-Oxoglutarate + Oxygen <=> Carnitine + Succinate + CO2 (R02397, EC 1.14.11.1). Catalysed by gamma-butyrobetaine dioxygenase: BBOX1 (126018868).
D-myo-Inositol 1,3-bisphosphate <=> Inositol 1-phosphate. D-myo-Inositol 1,3-bisphosphate + H2O <=> Inositol 1-phosphate + Orthophosphate (R03330, EC 3.1.3.64). Catalysed by myotubularin: MTM1.
Protein lysine <=> Procollagen 5-hydroxy-L-lysine. Protein lysine + 2-Oxoglutarate + Oxygen <=> Procollagen 5-hydroxy-L-lysine + Succinate + CO2 (R03376, EC 1.14.11.4). Catalysed by procollagen-lysine,2-oxoglutarate 5-dioxygenase 1: PLOD1 (126011519); procollagen-lysine,2-oxoglutarate 5-dioxygenase 2: PLOD2 (126026163); lysyl hydroxylase/galactosyltransferase/glucosyltransferase: PLOD3 (126029561).
Procollagen 5-hydroxy-L-lysine <=> 5-(D-Galactosyloxy)-L-lysine-procollagen. UDP-alpha-D-galactose + Procollagen 5-hydroxy-L-lysine <=> UDP + 5-(D-Galactosyloxy)-L-lysine-procollagen (R03380, EC 2.4.1.50). Catalysed by collagen beta-1,O-galactosyltransferase: COLGALT2 (126013537), COLGALT1 (126029428); lysyl hydroxylase/galactosyltransferase/glucosyltransferase: PLOD3.
L-Hydroxylysine <=> 5-Phosphooxy-L-lysine. GTP + L-Hydroxylysine <=> GDP + 5-Phosphooxy-L-lysine (R03378, EC 2.7.1.81). Catalysed by hydroxylysine kinase: 125999358, HYKK (126015601).
5-Phosphooxy-L-lysine <=> L-2-Aminoadipate 6-semialdehyde. 5-Phosphooxy-L-lysine + H2O <=> L-2-Aminoadipate 6-semialdehyde + Ammonia + Orthophosphate (R10270, EC 4.2.3.134). Catalysed by 5-phosphonooxy-L-lysine phospho-lyase: PHYKPL (126015658).
1-(1-Alkenyl)-sn-glycero-3-phosphoethanolamine <=> sn-Glycero-3-phosphoethanolamine. 1-(1-Alkenyl)-sn-glycero-3-phosphoethanolamine + H2O <=> Aldehyde + sn-Glycero-3-phosphoethanolamine (R03415, EC 3.3.2.2). Catalysed by alkenylglycerophosphocholine hydrolase: TMEM86A (126018970), TMEM86B (126028029).
1D-myo-Inositol 3,4,5,6-tetrakisphosphate <=> 1D-myo-Inositol 1,3,4,5,6-pentakisphosphate. ATP + 1D-myo-Inositol 3,4,5,6-tetrakisphosphate <=> ADP + 1D-myo-Inositol 1,3,4,5,6-pentakisphosphate (R03479, EC 2.7.1.134). Catalysed by inositol-1,3,4-trisphosphate 5/6-kinase / inositol-tetrakisphosphate 1-kinase: ITPK1.
Phylloquinone <=> Vitamin K1 epoxide. Phylloquinone + Oxidized dithiothreitol + H2O <=> Vitamin K1 epoxide + Dithiothreitol (R03511, EC 1.17.4.4). Catalysed by vitamin-K-epoxide reductase (warfarin-sensitive): VKORC1 (126030963), VKORC1L1 (126031275).
Vitamin K1 epoxide <=> Phylloquinol. Gla protein + Vitamin K1 epoxide + H2O <=> Gla protein precursor + Phylloquinol + CO2 + Oxygen (R05144, EC 4.1.1.90). Catalysed by vitamin K-dependent gamma-carboxylase: GGCX (126024482).
2-Hydroxyglutarate <=> 2-Oxoglutarate. 2-Hydroxyglutarate + FAD <=> 2-Oxoglutarate + FADH2 (R03534, EC 1.1.99.2). Catalysed by 2-hydroxyglutarate dehydrogenase: L2HGDH (125999216).
Carbamate <=> Carbamoyl phosphate. ATP + Carbamate <=> ADP + Carbamoyl phosphate (R01395, EC 6.3.5.5). Catalysed by carbamoyl-phosphate synthase / aspartate carbamoyltransferase / dihydroorotase: CAD.
L-Selenocysteine <=> L-Alanine + Hydrogen selenide. L-Selenocysteine + Reduced acceptor <=> Hydrogen selenide + L-Alanine + Acceptor (R03599, EC 4.4.1.16). Catalysed by selenocysteine lyase: SCLY (126009336).
Hydrogen selenide <=> Selenophosphoric acid. ATP + Hydrogen selenide + H2O <=> AMP + Selenophosphoric acid + Orthophosphate (R03595, EC 2.7.9.3). Catalysed by selenide, water dikinase: SEPHS1 (126014444), SEPHS2 (126030899).
Selenophosphoric acid <=> L-Selenocysteinyl-tRNA(Sec). O-Phosphoseryl-tRNA(Sec) + Selenophosphoric acid + H2O <=> L-Selenocysteinyl-tRNA(Sec) + 2 Orthophosphate (R08224, EC 2.9.1.2). Catalysed by O-phospho-L-seryl-tRNASec:L-selenocysteinyl-tRNA synthase: SEPSECS (126032343).
(9Z,11E)-(13S)-13-Hydroperoxyoctadeca-9,11-dienoic acid <=> Linoleate. Linoleate + Oxygen <=> (9Z,11E)-(13S)-13-Hydroperoxyoctadeca-9,11-dienoic acid (R03626, EC 1.13.11.33). Catalysed by arachidonate 15-lipoxygenase: 126011015.
Linoleate <=> Phosphatidylcholine. Phosphatidylcholine + H2O <=> 1-Acyl-sn-glycero-3-phosphocholine + Linoleate (R07064, EC 3.1.1.4). Catalysed by secretory phospholipase A2: PLA2G1B, 126001022, 126001611, 126001612, 126006641, PLA2G5, 126006645, PLA2G2C, PLA2G2F, PLA2G2D, 126006985, 126006987, 126006989, PLA2G2E, PLA2G3, PLA2G12B; phospholipase B1, membrane-associated: PLB1, 126024306, 126024307; cytosolic phospholipase A2: PLA2G4A, PLA2G4B, PLA2G4D, PLA2G4F, PLA2G4E; calcium-independent phospholipase A2: PLA2G6; HRAS-like suppressor 3: 126017864, 126018770.
Glutaminyl-tRNA <=> L-Glutamine. ATP + L-Glutamine + tRNA(Gln) <=> AMP + Diphosphate + Glutaminyl-tRNA (R03652, EC 6.1.1.18). Catalysed by glutaminyl-tRNA synthetase: QARS1 (126014118).
L-Dopachrome <=> 5,6-Dihydroxyindole-2-carboxylate (R03673, EC 5.3.3.12). Catalysed by dopachrome tautomerase: DCT (126016000).
5,6-Dihydroxyindole-2-carboxylate <=> 5,6-Indolequinone-2-carboxylic acid. 2 5,6-Dihydroxyindole-2-carboxylate + Oxygen <=> 2 5,6-Indolequinone-2-carboxylic acid + 2 H2O (R08965, EC 1.14.18.-). Catalysed by tyrosinase-related protein 1: TYRP1 (126003983).
5,6-Dihydroxyindole <=> Indole-5,6-quinone. 2 5,6-Dihydroxyindole + Oxygen <=> 2 Indole-5,6-quinone + 2 H2O (R04884, EC 1.14.18.1). Catalysed by tyrosinase: TYR.
Aminoacetone <=> Methylglyoxal. Aminoacetone + H2O + Oxygen <=> Methylglyoxal + Ammonia + Hydrogen peroxide (R02529, EC 1.4.3.21, 1.4.3.4). Catalysed by monoamine oxidase: MAOA, MAOB; primary-amine oxidase: 126017145.
Linoleoyl-CoA <=> gamma-Linolenoyl-CoA. Linoleoyl-CoA + 2 Ferrocytochrome b5 + Oxygen + 2 H+ <=> gamma-Linolenoyl-CoA + 2 Ferricytochrome b5 + 2 H2O (R03814, EC 1.14.19.3). Catalysed by acyl-CoA 6-desaturase (Delta-6 desaturase): FADS2 (126017652).
Phylloquinone <=> Phylloquinol. Phylloquinone + NADH + H+ <=> Phylloquinol + NAD+ (R03816, EC 1.6.5.2). Catalysed by NAD(P)H dehydrogenase (quinone): NQO1.
Tryparedoxin <=> Tryparedoxin disulfide. 2'-Deoxyribonucleoside diphosphate + Tryparedoxin disulfide + H2O <=> Ribonucleoside diphosphate + Tryparedoxin (R08363, EC 1.17.4.1). Catalysed by ribonucleoside-diphosphate reductase subunit M1: RRM1; ribonucleoside-diphosphate reductase subunit M2: RRM2B, 126015508, RRM2.
Protein lysine <=> Protein N6-methyl-L-lysine. Protein lysine + S-Adenosyl-L-methionine <=> Protein N6-methyl-L-lysine + S-Adenosyl-L-homocysteine (R03875, EC 2.1.1.354, 2.1.1.355, 2.1.1.356, 2.1.1.357, 2.1.1.359, 2.1.1.360, 2.1.1.361, 2.1.1.364, 2.1.1.367, 2.1.1.370, 2.1.1.371, 2.1.1.60). Catalysed by [histone H3]-lysine9 N-methyltransferase (ecotropic virus integration site 1 protein): 126010834, 126011772; [histone H3]-lysine4 N-trimethyltransferase ASH1L: ASH1L (126020683); [histone H3]-lysine4 N-trimethyltransferase MLL1: KMT2A (126015812); [histone H3]-lysine4 N-trimethyltransferase MLL2: KMT2D (126022449); [histone H3]-lysine4 N-trimethyltransferase MLL3: KMT2C (126026291); [histone H3]-lysine4 N-trimethyltransferase MLL5: KMT2E (126022074); [histone H3]-lysine9 N-trimethyltransferase SUV39H: SUV39H1 (125999218), SUV39H2 (126014500); [histone H3]-lysine9 N-trimethyltransferase EHMT: EHMT2 (125996181), EHMT1 (126020493); [histone H3]-lysine4 N-trimethyltransferase SETD1: SETD1B (126001027), SETD1A (126030840); [histone H3]-lysine36 N-trimethyltransferase: SETD2 (126014003); [histone H3]-lysine36 N-dimethyltransferase NSD2: NSD2 (126032014); [histone H3]-lysine4 N-dimethyltransferase / [histone H3]-lysine27 N-dimethyltransferase: NSD3 (126006400); [histone H3]-lysine4/36 N-trimethyltransferase SMYD: SMYD2 (126003363), SMYD3 (126013545), SMYD1 (126024508); [histone H3]-lysine79 N-trimethyltransferase: DOT1L (126029612); [histone H4]-lysine20 N-methyltransferase SETD8: KMT5A (126002027); [histone H3]-lysine27 N-trimethyltransferase EZH2: EZH2 (126003266), 126003373; [histone H3]-lysine4 N-methyltransferase: SETD7 (126003756); [histone H3]-lysine9 N-trimethyltransferase PRDM2: PRDM2 (126006508); [histone H3]-lysine36 N-dimethyltransferase SETMAR: 125998075; [histone H3]-lysine4 N-trimethyltransferase MLL4: KMT2B (126027579); [histone H3]-lysine36 N-dimethyltransferase NSD1: NSD1 (126011923); [histone H3]-lysine27 N-trimethyltransferase EZH1: EZH1 (126017177); [histone H3]-lysine9 N-trimethyltransferase SETDB2: SETDB2 (126016219); calmodulin-lysine N-methyltransferase: CAMKMT (126024331); [histone H4]-lysine20 N-methyltransferase PRDM6: PRDM6 (126006064); [histone H3]-lysine4 N-trimethyltransferase PRDM7/9: 125996000, 125996007, 125997947, PRDM9 (125999874), 126000510, 126000511, 126000518, 126000524, 126000654, 126003910, 126009448, 126010905, 126013624, 126013962, 126015903, 126018846, 126018848, 126020239, 126022946, 126025735, 126032414; [histone H3]-lysine9 N-methyltransferase: 126010954.
Protein N6-methyl-L-lysine <=> Protein N6,N6-dimethyl-L-lysine. S-Adenosyl-L-methionine + Protein N6-methyl-L-lysine <=> S-Adenosyl-L-homocysteine + Protein N6,N6-dimethyl-L-lysine (R04866, EC 2.1.1.354, 2.1.1.355, 2.1.1.356, 2.1.1.357, 2.1.1.359, 2.1.1.360, 2.1.1.362, 2.1.1.370, 2.1.1.371, 2.1.1.60). Catalysed by [histone H3]-lysine4 N-trimethyltransferase ASH1L: ASH1L; [histone H3]-lysine4 N-trimethyltransferase MLL1: KMT2A; [histone H3]-lysine4 N-trimethyltransferase MLL2: KMT2D; [histone H3]-lysine4 N-trimethyltransferase MLL3: KMT2C; [histone H3]-lysine4 N-trimethyltransferase MLL5: KMT2E; [histone H3]-lysine9 N-trimethyltransferase SUV39H: SUV39H1, SUV39H2; [histone H3]-lysine9 N-trimethyltransferase EHMT: EHMT2, EHMT1; [histone H3]-lysine4 N-trimethyltransferase SETD1: SETD1B, SETD1A; [histone H3]-lysine36 N-trimethyltransferase: SETD2; [histone H3]-lysine36 N-dimethyltransferase NSD2: NSD2; [histone H3]-lysine4 N-dimethyltransferase / [histone H3]-lysine27 N-dimethyltransferase: NSD3; [histone H3]-lysine4/36 N-trimethyltransferase SMYD: SMYD2, SMYD3, SMYD1; [histone H3]-lysine79 N-trimethyltransferase: DOT1L; [histone H4]-N-methyl-L-lysine20 N-methyltransferase: KMT5B (126019048), KMT5C (126028006); [histone H3]-lysine27 N-trimethyltransferase EZH2: EZH2, 126003373; [histone H3]-lysine9 N-trimethyltransferase PRDM2: PRDM2; [histone H3]-lysine36 N-dimethyltransferase SETMAR: 125998075; [histone H3]-lysine4 N-trimethyltransferase MLL4: KMT2B; [histone H3]-lysine36 N-dimethyltransferase NSD1: NSD1; [histone H3]-lysine27 N-trimethyltransferase EZH1: EZH1; [histone H3]-lysine9 N-trimethyltransferase SETDB2: SETDB2; calmodulin-lysine N-methyltransferase: CAMKMT; [histone H3]-lysine4 N-trimethyltransferase PRDM7/9: 125996000, 125996007, 125997947, PRDM9, 126000510, 126000511, 126000518, 126000524, 126000654, 126003910, 126009448, 126010905, 126013624, 126013962, 126015903, 126018846, 126018848, 126020239, 126022946, 126025735, 126032414.
Protein N6,N6-dimethyl-L-lysine <=> Protein N6,N6,N6-trimethyl-L-lysine. S-Adenosyl-L-methionine + Protein N6,N6-dimethyl-L-lysine <=> S-Adenosyl-L-homocysteine + Protein N6,N6,N6-trimethyl-L-lysine (R04867, EC 2.1.1.354, 2.1.1.355, 2.1.1.356, 2.1.1.359, 2.1.1.360, 2.1.1.366, 2.1.1.60). Catalysed by [histone H3]-lysine4 N-trimethyltransferase ASH1L: ASH1L; [histone H3]-lysine4 N-trimethyltransferase MLL1: KMT2A; [histone H3]-lysine4 N-trimethyltransferase MLL2: KMT2D; [histone H3]-lysine4 N-trimethyltransferase MLL3: KMT2C; [histone H3]-lysine4 N-trimethyltransferase MLL5: KMT2E; [histone H3]-lysine9 N-trimethyltransferase SUV39H: SUV39H1, SUV39H2; [histone H3]-lysine9 N-trimethyltransferase EHMT: EHMT2, EHMT1; [histone H3]-N6,N6-dimethyl-lysine9 N-methyltransferase: SETDB1 (125997533); [histone H3]-lysine4 N-trimethyltransferase SETD1: SETD1B, SETD1A; [histone H3]-lysine36 N-trimethyltransferase: SETD2; [histone H3]-lysine36 N-dimethyltransferase NSD2: NSD2; [histone H3]-lysine4 N-dimethyltransferase / [histone H3]-lysine27 N-dimethyltransferase: NSD3; [histone H3]-lysine4/36 N-trimethyltransferase SMYD: SMYD2, SMYD3, SMYD1; [histone H3]-lysine79 N-trimethyltransferase: DOT1L; [histone H3]-lysine27 N-trimethyltransferase EZH2: EZH2, 126003373; [histone H3]-lysine9 N-trimethyltransferase PRDM2: PRDM2; [histone H3]-lysine4 N-trimethyltransferase MLL4: KMT2B; [histone H3]-lysine36 N-dimethyltransferase NSD1: NSD1; [histone H3]-lysine27 N-trimethyltransferase EZH1: EZH1; [histone H3]-lysine9 N-trimethyltransferase SETDB2: SETDB2; calmodulin-lysine N-methyltransferase: CAMKMT; [histone H3]-lysine4 N-trimethyltransferase PRDM7/9: 125996000, 125996007, 125997947, PRDM9, 126000510, 126000511, 126000518, 126000524, 126000654, 126003910, 126009448, 126010905, 126013624, 126013962, 126015903, 126018846, 126018848, 126020239, 126022946, 126025735, 126032414.
Glutaminyl-tRNA <=> L-Glutamyl-tRNA(Gln). Glutaminyl-tRNA + L-Glutamate + Orthophosphate + ADP <=> L-Glutamyl-tRNA(Gln) + L-Glutamine + ATP + H2O (R03905, EC 6.3.5.7). Catalysed by aspartyl-tRNA(Asn)/glutamyl-tRNA(Gln) amidotransferase subunit A: QRSL1 (126005877); aspartyl-tRNA(Asn)/glutamyl-tRNA(Gln) amidotransferase subunit B: GATB (126003723); aspartyl-tRNA(Asn)/glutamyl-tRNA(Gln) amidotransferase subunit C: GATC (126001020).
Chondroitin <=> Dermatan (R04104, EC 5.1.3.19). Catalysed by chondroitin-glucuronate 5-epimerase: DSE (126006022), DSEL (126020672).
3-Hydroxyisovaleryl-CoA <=> 3-Methylcrotonyl-CoA. 3-Hydroxyisovaleryl-CoA <=> 3-Methylcrotonyl-CoA + H2O (R04137, EC 4.2.1.17). Catalysed by enoyl-CoA hydratase: ECHS1; enoyl-CoA hydratase / 3-hydroxyacyl-CoA dehydrogenase / 3,2-trans-enoyl-CoA isomerase: EHHADH; enoyl-CoA hydratase / long-chain 3-hydroxyacyl-CoA dehydrogenase: HADHA.
2-Acyl-1-alkyl-sn-glycero-3-phosphate <=> 1-Alkyl-2-acylglycerol. 2-Acyl-1-alkyl-sn-glycero-3-phosphate + H2O <=> 1-Alkyl-2-acylglycerol + Orthophosphate (R04162, EC 3.1.3.4). Catalysed by phospholipid phosphatase: PLPP1, PLPP3, PLPP2.
Globoside <=> alpha-D-Galactosyl-(1->4)-beta-D-galactosyl-(1->4)-beta-D-glucosyl-(1<->1)-ceramide. alpha-D-Galactosyl-(1->4)-beta-D-galactosyl-(1->4)-beta-D-glucosyl-(1<->1)-ceramide + N-Acetyl-D-galactosamine <=> Globoside + H2O (R04184, EC 3.2.1.52). Catalysed by hexosaminidase: 126001500, 126001554, 126001870, 126013763, HEXA.
alpha-D-Galactosyl-(1->4)-beta-D-galactosyl-(1->4)-beta-D-glucosyl-(1<->1)-ceramide <=> Lactosylceramide. alpha-D-Galactosyl-(1->4)-beta-D-galactosyl-(1->4)-beta-D-glucosyl-(1<->1)-ceramide + H2O <=> D-Galactose + Lactosylceramide (R03618, EC 3.2.1.22). Catalysed by alpha-galactosidase: GLA.
(2S,3S)-3-Hydroxy-2-methylbutanoyl-CoA <=> 2-Methylacetoacetyl-CoA. (2S,3S)-3-Hydroxy-2-methylbutanoyl-CoA + NAD+ <=> 2-Methylacetoacetyl-CoA + NADH + H+ (R04203, EC 1.1.1.178, 1.1.1.35). Catalysed by 3-hydroxyacyl-CoA dehydrogenase: HADH; enoyl-CoA hydratase / 3-hydroxyacyl-CoA dehydrogenase / 3,2-trans-enoyl-CoA isomerase: EHHADH; 3-hydroxyacyl-CoA dehydrogenase / 3-hydroxy-2-methylbutyryl-CoA dehydrogenase: HSD17B10 (125999256).
(2S,3S)-3-Hydroxy-2-methylbutanoyl-CoA <=> 2-Methylbut-2-enoyl-CoA. (2S,3S)-3-Hydroxy-2-methylbutanoyl-CoA <=> 2-Methylbut-2-enoyl-CoA + H2O (R04204, EC 4.2.1.17). Catalysed by enoyl-CoA hydratase: ECHS1; enoyl-CoA hydratase / 3-hydroxyacyl-CoA dehydrogenase / 3,2-trans-enoyl-CoA isomerase: EHHADH; enoyl-CoA hydratase / long-chain 3-hydroxyacyl-CoA dehydrogenase: HADHA.
2-Methylbut-2-enoyl-CoA <=> (S)-2-Methylbutanoyl-CoA. (S)-2-Methylbutanoyl-CoA + Acceptor <=> 2-Methylbut-2-enoyl-CoA + Reduced acceptor (R03172, EC 1.3.8.1, 1.3.8.5, 1.3.8.7). Catalysed by butyryl-CoA dehydrogenase: ACADS; acyl-CoA dehydrogenase: ACADM; short-chain 2-methylacyl-CoA dehydrogenase: ACADSB.
2-Aminoethylphosphonate <=> CMP-2-aminoethylphosphonate. CTP + 2-Aminoethylphosphonate <=> Diphosphate + CMP-2-aminoethylphosphonate (R04247, EC 2.7.7.14). Catalysed by ethanolamine-phosphate cytidylyltransferase: PCYT2.
CMP-2-aminoethylphosphonate <=> Diacylglyceryl-2-aminoethylphosphonate. CMP-2-aminoethylphosphonate + 1,2-Diacyl-sn-glycerol <=> CMP + Diacylglyceryl-2-aminoethylphosphonate (R04920, EC 2.7.8.1). Catalysed by ethanolaminephosphotransferase: SELENOI; choline/ethanolamine phosphotransferase: CEPT1.
trans-3-Hydroxy-L-proline <=> 1-Pyrroline-2-carboxylate. trans-3-Hydroxy-L-proline <=> 1-Pyrroline-2-carboxylate + H2O (R04374, EC 4.2.1.77). Catalysed by trans-L-3-hydroxyproline dehydratase: L3HYPDH (126003918).
1-(1-Alkenyl)-sn-glycero-3-phosphoethanolamine <=> O-1-Alk-1-enyl-2-acyl-sn-glycero-3-phosphoethanolamine. Acyl-CoA + 1-(1-Alkenyl)-sn-glycero-3-phosphoethanolamine <=> CoA + O-1-Alk-1-enyl-2-acyl-sn-glycero-3-phosphoethanolamine (R04413, EC 2.3.1.121). Catalysed by lysophospholipid acyltransferase: LPCAT4.
O-1-Alk-1-enyl-2-acyl-sn-glycero-3-phosphoethanolamine <=> 1-Alkyl-2-acylglycerophosphoethanolamine. 1-Alkyl-2-acylglycerophosphoethanolamine + 2 Ferrocytochrome b5 + Oxygen + 2 H+ <=> O-1-Alk-1-enyl-2-acyl-sn-glycero-3-phosphoethanolamine + 2 Ferricytochrome b5 + 2 H2O (R04571, EC 1.14.19.77). Catalysed by plasmanylethanolamine desaturase: PEDS1 (126019155).
O-1-Alk-1-enyl-2-acyl-sn-glycero-3-phosphoethanolamine <=> 1-Alkenyl-2-acylglycerol. O-1-Alk-1-enyl-2-acyl-sn-glycero-3-phosphoethanolamine + CMP <=> 1-Alkenyl-2-acylglycerol + CDP-ethanolamine (R07384, EC 2.7.8.1). Catalysed by ethanolaminephosphotransferase: SELENOI; choline/ethanolamine phosphotransferase: CEPT1.
O-1-Alk-1-enyl-2-acyl-sn-glycero-3-phosphoethanolamine <=> 2-Acyl-1-(1-alkenyl)-sn-glycero-3-phosphate. O-1-Alk-1-enyl-2-acyl-sn-glycero-3-phosphoethanolamine + H2O <=> 2-Acyl-1-(1-alkenyl)-sn-glycero-3-phosphate + Ethanolamine (R07385, EC 3.1.4.4). Catalysed by phospholipase D1/2: PLD1, PLD2; phospholipase D3/4: PLD3, PLD4.
Phosphatidylinositol-3,4,5-trisphosphate <=> 1-Phosphatidyl-D-myo-inositol 4,5-bisphosphate. Phosphatidylinositol-3,4,5-trisphosphate + H2O <=> 1-Phosphatidyl-D-myo-inositol 4,5-bisphosphate + Orthophosphate (R04513, EC 3.1.3.67). Catalysed by phosphatidylinositol-3,4,5-trisphosphate 3-phosphatase and dual-specificity protein phosphatase PTEN: PTEN.
Phosphatidylinositol-3,4,5-trisphosphate <=> 1-Phosphatidyl-D-myo-inositol 4,5-bisphosphate. ATP + 1-Phosphatidyl-D-myo-inositol 4,5-bisphosphate <=> ADP + Phosphatidylinositol-3,4,5-trisphosphate (R04545, EC 2.7.1.153). Catalysed by phosphatidylinositol-4,5-bisphosphate 3-kinase catalytic subunit alpha/beta/delta: PIK3CD (126011501), PIK3CB (126012035), PIK3CA (126012036); phosphatidylinositol-4,5-bisphosphate 3-kinase catalytic subunit gamma: PIK3CG (126022256).
D-Galactosyl-N-acetyl-D-galactosaminyl-(N-acetylneuraminyl)-D-galactosyl-D-glucosylceramide <=> N-Acetyl-D-galactosaminyl-(N-acetylneuraminyl)-D-galactosyl-D-glucosylceramide. D-Galactosyl-N-acetyl-D-galactosaminyl-(N-acetylneuraminyl)-D-galactosyl-D-glucosylceramide + H2O <=> N-Acetyl-D-galactosaminyl-(N-acetylneuraminyl)-D-galactosyl-D-glucosylceramide + D-Galactose (R04633, EC 3.2.1.23). Catalysed by beta-galactosidase: GLB1.
N-Acetyl-D-galactosaminyl-(N-acetylneuraminyl)-D-galactosyl-D-glucosylceramide <=> GM3. N-Acetyl-D-galactosaminyl-(N-acetylneuraminyl)-D-galactosyl-D-glucosylceramide + H2O <=> GM3 + N-Acetyl-D-galactosamine (R04586, EC 3.2.1.52). Catalysed by hexosaminidase: 126001500, 126001554, 126001870, 126013763, HEXA.
GM3 <=> Lactosylceramide. Lactosylceramide + N-Acetylneuraminate <=> GM3 + H2O (R03491, EC 3.2.1.18). Catalysed by sialidase-1: NEU1; sialidase-2/3/4: NEU2, NEU4, NEU3.
17alpha,21-Dihydroxy-5beta-pregnane-3,11,20-trione <=> Cortisone. 17alpha,21-Dihydroxy-5beta-pregnane-3,11,20-trione + NADP+ <=> Cortisone + NADPH + H+ (R02893, EC 1.3.1.3). Catalysed by 3-oxo-5-beta-steroid 4-dehydrogenase: AKR1D1.
Dihydrocortisol <=> Cortisol. Dihydrocortisol + NADP+ <=> Cortisol + NADPH + H+ (R02841, EC 1.3.1.3). Catalysed by 3-oxo-5-beta-steroid 4-dehydrogenase: AKR1D1.
21-Deoxycortisol <=> 11beta-Hydroxyprogesterone. 21-Deoxycortisol + [Oxidized NADPH---hemoprotein reductase] + H2O <=> 11beta-Hydroxyprogesterone + [Reduced NADPH---hemoprotein reductase] + Oxygen (R04852, EC 1.14.14.19). Catalysed by steroid 17alpha-monooxygenase / 17alpha-hydroxyprogesterone deacetylase: 126033429, 126033430, 126033432.
5-Hydroxyindoleacetaldehyde <=> 5-Hydroxyindoleacetate. 5-Hydroxyindoleacetaldehyde + NAD+ + H2O <=> 5-Hydroxyindoleacetate + H+ + NADH (R04903, EC 1.2.1.3). Catalysed by aldehyde dehydrogenase (NAD+): ALDH3A2, ALDH1B1, ALDH16A1, ALDH2; aldehyde dehydrogenase family 9 member A1: ALDH9A1; aldehyde dehydrogenase family 7 member A1: ALDH7A1.
5-Hydroxyindoleacetaldehyde <=> 5-Hydroxyindoleacetate. 5-Hydroxyindoleacetaldehyde + Oxygen + H2O <=> 5-Hydroxyindoleacetate + Hydrogen peroxide (R04904, EC 1.2.3.1). Catalysed by aldehyde oxidase: 126008678, 126008679, AOX1.
5-Hydroxykynurenamine <=> 4,6-Dihydroxyquinoline. 5-Hydroxykynurenamine + H2O + Oxygen <=> 4,6-Dihydroxyquinoline + Ammonia + Hydrogen peroxide + H2O (R04908, EC 1.4.3.4). Catalysed by monoamine oxidase: MAOA, MAOB.
5-Hydroxykynurenamine <=> 5-Hydroxykynurenine. 5-Hydroxykynurenamine + CO2 <=> 5-Hydroxykynurenine (R04909, EC 4.1.1.28). Catalysed by aromatic-L-amino-acid/L-tryptophan decarboxylase: DDC.
Se-Methyl-L-selenocysteine <=> Methaneselenol. Se-Methyl-L-selenocysteine + H2O <=> Pyruvate + Ammonia + Methaneselenol (R09366, EC 4.4.1.1, 4.4.1.13). Catalysed by kynurenine---oxoglutarate transaminase / cysteine-S-conjugate beta-lyase / glutamine---phenylpyruvate transaminase: KYAT3, KYAT1, 126022376; cystathionine gamma-lyase: CTH.
L-Selenocystathionine <=> Selenohomocysteine. L-Selenocystathionine + H2O <=> Selenohomocysteine + Ammonia + Pyruvate (R04941, EC 4.4.1.13). Catalysed by kynurenine---oxoglutarate transaminase / cysteine-S-conjugate beta-lyase / glutamine---phenylpyruvate transaminase: KYAT3, KYAT1, 126022376.
Selenohomocysteine <=> L-Selenomethionine. Selenohomocysteine + 5-Methyltetrahydropteroyltri-L-glutamate <=> L-Selenomethionine + Tetrahydropteroyltri-L-glutamate (R09365, EC 2.1.1.13). Catalysed by 5-methyltetrahydrofolate--homocysteine methyltransferase: MTR.
L-Selenomethionine <=> Methaneselenol. L-Selenomethionine + H2O <=> Methaneselenol + Ammonia + 2-Oxobutanoate (R04770, EC 4.4.1.1). Catalysed by cystathionine gamma-lyase: CTH.
L-Selenomethionine <=> Selenomethionyl-tRNA(Met). ATP + L-Selenomethionine + tRNA(Met) <=> AMP + Diphosphate + Selenomethionyl-tRNA(Met) (R04773, EC 6.1.1.10). Catalysed by methionyl-tRNA synthetase: MARS2 (126008687), MARS1 (126022218).
D-Urobilinogen <=> Bilirubin beta-diglucuronide. Bilirubin beta-diglucuronide + 2 H2O + 3 Reduced acceptor <=> D-Urobilinogen + 2 D-Glucuronate + 3 Acceptor (R04979, EC 3.2.1.31). Catalysed by beta-glucuronidase: GUSB.
GA1 <=> GA2. GA1 + H2O <=> GA2 + D-Galactose (R05112, EC 3.2.1.23). Catalysed by beta-galactosidase: GLB1.
GA2 <=> Lactosylceramide. GA2 + H2O <=> Lactosylceramide + N-Acetyl-D-galactosamine (R03492, EC 3.2.1.52). Catalysed by hexosaminidase: 126001500, 126001554, 126001870, 126013763, HEXA.
trans-3-Chloroacrylic acid <=> trans-3-Chloroallyl aldehyde. trans-3-Chloroallyl aldehyde + H2O <=> trans-3-Chloroacrylic acid + 2 H+ (R05237, EC 1.2.1.3). Catalysed by aldehyde dehydrogenase (NAD+): ALDH3A2, ALDH1B1, ALDH16A1, ALDH2.
trans-3-Chloroallyl aldehyde <=> trans-3-Chloro-2-propene-1-ol. trans-3-Chloro-2-propene-1-ol + NAD+ <=> trans-3-Chloroallyl aldehyde + NADH + H+ (R05233, EC 1.1.1.1). Catalysed by S-(hydroxymethyl)glutathione dehydrogenase / alcohol dehydrogenase: ADH5, 126032540.
cis-3-Chloroacrylic acid <=> cis-3-Chloroallyl aldehyde. cis-3-Chloroallyl aldehyde + H2O <=> cis-3-Chloroacrylic acid + 2 H+ (R05238, EC 1.2.1.3). Catalysed by aldehyde dehydrogenase (NAD+): ALDH3A2, ALDH1B1, ALDH16A1, ALDH2.
cis-3-Chloroallyl aldehyde <=> cis-3-Chloro-2-propene-1-ol. cis-3-Chloro-2-propene-1-ol + NAD+ <=> cis-3-Chloroallyl aldehyde + NADH + H+ (R05234, EC 1.1.1.1). Catalysed by S-(hydroxymethyl)glutathione dehydrogenase / alcohol dehydrogenase: ADH5, 126032540.
Chloroacetic acid <=> Chloroacetaldehyde. Chloroacetaldehyde + NAD+ + H2O <=> Chloroacetic acid + NADH + H+ (R05286, EC 1.2.1.3). Catalysed by aldehyde dehydrogenase (NAD+): ALDH3A2, ALDH1B1, ALDH16A1, ALDH2.
cis-2-Chloro-4-carboxymethylenebut-2-en-1,4-olide <=> 2-Chloromaleylacetate. cis-2-Chloro-4-carboxymethylenebut-2-en-1,4-olide + H2O <=> 2-Chloromaleylacetate (R05511, EC 3.1.1.45). Catalysed by carboxymethylenebutenolidase: CMBL.
Reduced riboflavin <=> Riboflavin. Reduced riboflavin + NADP+ <=> Riboflavin + NADPH + H+ (R05707, EC 1.5.1.30). Catalysed by biliverdin reductase / flavin reductase: BLVRB.
1-Phosphatidyl-1D-myo-inositol 3,5-bisphosphate <=> 1-Phosphatidyl-1D-myo-inositol 3-phosphate. ATP + 1-Phosphatidyl-1D-myo-inositol 3-phosphate <=> ADP + 1-Phosphatidyl-1D-myo-inositol 3,5-bisphosphate (R05802, EC 2.7.1.150). Catalysed by 1-phosphatidylinositol-3-phosphate 5-kinase: PIKFYVE (126020932).
Sialyl-Tn antigen <=> Tn antigen. CMP-N-acetylneuraminate + Tn antigen <=> CMP + Sialyl-Tn antigen (R05911, EC 2.4.3.3). Catalysed by alpha-N-acetylgalactosaminide alpha-2,6-sialyltransferase (sialyltransferase 7A): ST6GALNAC1.
GT1aalpha <=> GD1a. CMP-N-acetylneuraminate + GD1a <=> CMP + GT1aalpha (R05945). Catalysed by N-acetylgalactosaminide alpha-2,6-sialyltransferase (sialyltransferase 7F): ST6GALNAC6 (126009644).
GQ1balpha <=> GT1b. CMP-N-acetylneuraminate + GT1b <=> CMP + GQ1balpha (R05951). Catalysed by N-acetylgalactosaminide alpha-2,6-sialyltransferase (sialyltransferase 7F): ST6GALNAC6.
GD1a <=> GM1b. CMP-N-acetylneuraminate + GM1b <=> CMP + GD1a (R05959, EC 2.4.3.7). Catalysed by N-acetylgalactosaminide alpha-2,6-sialyltransferase (sialyltransferase 7C): ST6GALNAC3; N-acetylgalactosaminide alpha-2,6-sialyltransferase (sialyltransferase 7D): ST6GALNAC4; N-acetylgalactosaminide alpha-2,6-sialyltransferase (sialyltransferase 7E): ST6GALNAC5 (126006390); N-acetylgalactosaminide alpha-2,6-sialyltransferase (sialyltransferase 7F): ST6GALNAC6.
Forssman antigen <=> Globoside. H2O + Forssman antigen <=> N-Acetyl-D-galactosamine + Globoside (R05966, EC 3.2.1.49). Catalysed by alpha-N-acetylgalactosaminidase: 126006265, 126006909, 126006910.
Globo-H <=> Galactosylgloboside. GDP-L-fucose + Galactosylgloboside <=> GDP + Globo-H (R05968, EC 2.4.1.69). Catalysed by galactoside 2-L-fucosyltransferase 1/2: FUT1.
Sialyl-3-paragloboside <=> IV3NeuAc,III3Fuc-nLc4Cer. GDP-L-fucose + Sialyl-3-paragloboside <=> GDP + IV3NeuAc,III3Fuc-nLc4Cer (R06075, EC 2.4.1.-). Catalysed by galactoside alpha-1,3-fucosyltransferase 4: FUT4; galactoside alpha-1,3-fucosyltransferase 7: FUT7 (126020959).
Gal-TypeIIA glycolipid <=> Type IIIH glycolipid. GDP-L-fucose + Gal-TypeIIA glycolipid <=> GDP + Type IIIH glycolipid (R06031, EC 2.4.1.69). Catalysed by galactoside 2-L-fucosyltransferase 1/2: FUT1.
20-HETE <=> Arachidonate. Arachidonate + [Reduced NADPH---hemoprotein reductase] + Oxygen <=> 20-HETE + [Oxidized NADPH---hemoprotein reductase] + H2O (R07041, EC 1.14.14.80). Catalysed by long-chain fatty acid omega-monooxygenase: 126027564; long-chain fatty acid omega-monooxygenase: 126011409, 126011411, 126011413, 126011415, 126011416, 126011427.
11H-14,15-EETA <=> 15(S)-HPETE. 15(S)-HPETE <=> 11H-14,15-EETA (R07043, EC 1.14.14.1). Catalysed by cytochrome P450 family 2 subfamily C: 125994861, 125994862, 125994864, 126033411, 126033848; cytochrome P450 family 2 subfamily J: 126010975, 126010977, 126010978, 126010985, 126010986, 126011645.
15(S)-HPETE <=> Arachidonate. Arachidonate + Oxygen <=> 15(S)-HPETE (R01593, EC 1.13.11.33). Catalysed by arachidonate 15-lipoxygenase: 126011015.
